# Nitrogen cycle - Edwardsiella tarda
KEGG pathway etd01310
Organism: Edwardsiella tarda (Prokaryotes > Bacteria > Enterobacteria > Edwardsiella)
Projected from a reference pathway through KEGG orthologs, so not all of it need apply to this organism.
Class: Pathway map

This map is essentially the same as map00910 Nitrogen metabolism, but an emphasis here is how chemical compounds are transformed as a biogeochemical cycle and how different microorganisms are involved in specific transformation processes represented by KEGG module M numbers. They include: nitrogen fixation of converting atmospheric nitrogen to ammonia by diazotrophs, such as Rhizobium and Klebsiella, nitrification or oxidation of ammonia to nitrite and nitrate by denitrifying bacteria, such as Nitrosospira, denitrification or reduction of nitrate ultimately to molecular nitrogen by denitrifying bacteria, such as Pseudomonas, dissimilatory nitrate reduction from nitrate to ammonia by many bacteria including Enterobacteria, and annamox or anaerobic ammonium oxidation for conversion of nitrite and ammonium ion directly to molecular nitrogen by certain Planctomycetota. In the nitrogen cycle, eukaryotes are involved only in the energy-consuming assimilatory nitrate reduction. More details of organism groups responsible for each transformation step can be viewed from Taxonomy mapping.

Dissimilatory nitrate reduction, nitrate => ammonia (module M00530, partly present)
1. Nitrate => Nitrite. Nitrite + Acceptor + H2O <=> Nitrate + Reduced acceptor (R00798, EC 1.7.99.-). Catalysed by nitrate reductase / nitrite oxidoreductase, alpha subunit: ETAF_0219; nitrate reductase / nitrite oxidoreductase, beta subunit: ETAF_0218; nitrate reductase gamma subunit: ETAF_0216; nitrate reductase (cytochrome): ETAF_1042; nitrate reductase (cytochrome), electron transfer subunit: napB (ETAF_1045). Alternatively: Nitrate + Hydroquinone <=> Nitrite + Quinone + H2O (R09497, EC 1.7.5.1). Catalysed by nitrate reductase / nitrite oxidoreductase, alpha subunit: ETAF_0219; nitrate reductase / nitrite oxidoreductase, beta subunit: ETAF_0218; nitrate reductase gamma subunit: ETAF_0216. Alternatively: 2 Ferrocytochrome + Nitrate <=> 2 Ferricytochrome + Nitrite + H2O (R03071, EC 1.9.6.1). Catalysed by nitrate reductase (cytochrome): ETAF_1042.
2. Nitrite => Ammonia. Ammonia + 2 H2O + 6 Ferricytochrome c <=> Nitrite + 6 Ferrocytochrome c + 6 H+ (R05712, EC 1.7.2.2). Catalysed by nitrite reductase (cytochrome c-552): ETAF_2534.
